Glycerophospholipid metabolism in Streptococcus agalactiae MRI Z1 200
Subsystem of AGORA2 Streptococcus agalactiae MRI Z1 200, a genome-scale metabolic model of Streptococcus agalactiae MRI Z1 200, version 2.01. It holds 134 reactions and 42 genes.

- 14-methyl-hexa-decanoyl-ACP + CoA ⇌ acyl carrier protein + fa12coa,Anteiso-C17:0 CoA Anteisoheptadecanoyl-CoA in the cytosol. 14-methyl-hexa-decanoyl-ACP[acyl-carrier-protein] transferase (EC 2.3.1.180), encoded by SAG0113_RS0101510 or WP_001044784.1. MetaNetX MNXR53361.
- 2-methylbutanoyl-CoA(4-) + acyl carrier protein ⇌ 2-methylbutanoyl-ACP,2-methylbutyryl-ACP + CoA in the cytosol. 2-methylbutanoyl-CoA[acyl-carrier-protein] transferase (EC 2.3.1.180), encoded by SAG0113_RS0101510 or WP_001044784.1. MetaNetX MNXR53357.
- 12-methyl-tetra-decanoyl-ACP + CoA ⇌ acyl carrier protein + fa4coa,Anteiso-C15:0 CoA Anteisopentadecanoyl-CoA in the cytosol. 12-methyl-tetra-decanoyl-ACP[acyl-carrier-protein] transferase (EC 2.3.1.180), encoded by SAG0113_RS0101510 or WP_001044784.1. MetaNetX MNXR53360.
- acyl carrier protein + isobutyryl-CoA(4-) ⇌ 2-methylpropionyl-ACP,isobutyryl-ACP + CoA in the cytosol. 2-methylpropionyl-CoA[acyl-carrier-protein] transferase (EC 2.3.1.180), encoded by SAG0113_RS0101510 or WP_001044784.1. MetaNetX MNXR53359.
- 14-methyl-pentadecanoyl-ACP + CoA ⇌ acyl carrier protein + fa6coa,Iso-C16:0 CoA Isohexadecanoyl-CoA in the cytosol. 14-methyl-pentadecanoyl-ACP[acyl-carrier-protein] transferase (EC 2.3.1.180), encoded by WP_001044784.1 or SAG0113_RS0101510. MetaNetX MNXR53365.
- 15-methyl-hexa-decanoyl-ACP + CoA ⇌ acyl carrier protein + fa11coa, Iso-C17:0 CoA Isoheptadecanoyl-CoA in the cytosol. 15-methyl-hexa-decanoyl-ACP[acyl-carrier-protein] transferase (EC 2.3.1.180), encoded by SAG0113_RS0101510 or WP_001044784.1. MetaNetX MNXR53363.
- 13-methyl-tetra-decanoyl-ACP + CoA ⇌ acyl carrier protein + fa3coa,Iso-C15:0 CoA Isopentadecanoyl-CoA in the cytosol. 13-methyl-tetra-decanoyl-ACP[acyl-carrier-protein] transferase (EC 2.3.1.180), encoded by SAG0113_RS0101510 or WP_001044784.1. MetaNetX MNXR53362.
- 12-methyl-tridecanoyl-ACP + CoA ⇌ acyl carrier protein + fa1coa,Iso-C14:0 CoA Isotetradecanoyl-CoA in the cytosol. 12-methyl-tridecanoyl-ACP[acyl-carrier-protein] transferase (EC 2.3.1.180), encoded by WP_001044784.1 or SAG0113_RS0101510. MetaNetX MNXR53364.
- acyl carrier protein + Isovaleryl-CoA ⇌ 3-methylbutanoyl-ACP,isovaleryl-ACP + CoA in the cytosol. 3-methylbutanoyl-CoA[acyl-carrier-protein] transferase (EC 2.3.1.180), encoded by WP_001044784.1 or SAG0113_RS0101510. MetaNetX MNXR53358.
- CoA + Palmitoyl-ACP (n-C16:0ACP) ⇌ acyl carrier protein + Palmitoyl-CoA (n-C16:0CoA) in the cytosol. hexadecanoyl-ACP[acyl-carrier-protein] transferase (EC 2.3.1.180), encoded by SAG0113_RS0101510 or WP_001044784.1. MetaNetX MNXR78083.
- CoA + Octadecanoyl-ACP (n-C18:0ACP) ⇌ acyl carrier protein + Stearoyl-CoA (n-C18:0CoA) in the cytosol. stearyl-ACP[acyl-carrier-protein] transferase (EC 2.3.1.180), encoded by SAG0113_RS0101510 or WP_001044784.1. MetaNetX MNXR53368.
- CoA + Myristoyl-ACP (n-C14:0ACP) ⇌ acyl carrier protein + Tetradecanoyl-CoA (n-C14:0CoA) in the cytosol. tetradecanoyl-ACP[acyl-carrier-protein] transferase (EC 2.3.1.180), encoded by WP_001044784.1 or SAG0113_RS0101510. MetaNetX MNXR53366.
- 1-tetradecanoyl-sn-glycerol 3-phosphate + Tetradecanoyl-CoA (n-C14:0CoA) → CoA + 1,2-ditetradecanoyl-sn-glycerol 3-phosphate in the cytosol. myristoyl-1-acylglycerol-3-phosphate O-acyltransferase (EC 2.3.1.51), encoded by SAG0113_RS0103325. MetaNetX MNXR94333.
- CTP + H+ + 1,2-ditetradecanoyl-sn-glycerol 3-phosphate → CDP-1,2-ditetradecanoylglycerol + Diphosphate in the cytosol. CDP-diacylglycerol synthetase (n-C14:0) (EC 2.7.7.41), encoded by SAG0113_RS0107755 or QOR44_RS09075. MetaNetX MNXR82152.
- CDP-1,2-ditetradecanoylglycerol + Glycerol 3-phosphate → CMP + H+ + Phosphatidylglycerophosphate (ditetradecanoyl, n-C14:0) in the cytosol. Phosphatidylglycerol synthase (n-C14:0) (EC 2.7.8.5), encoded by WP_000976003.1 or SAG0113_RS0100995. MetaNetX MNXR69693.
- H2O + Phosphatidylglycerophosphate (ditetradecanoyl, n-C14:0) → Phosphatidylglycerol (ditetradecanoyl, n-C14:0) + phosphate in the cytosol. phosphatidylglycerol phosphate phosphatase (n-C14:0) (EC 3.1.3.27), encoded by SAG0113_RS0108670. MetaNetX MNXR94243.
- 2 Phosphatidylglycerol (ditetradecanoyl, n-C14:0) ⇌ cardiolipin (tetratetradecanoyl, n-C14:0) + Glycerol in the cytosol. myristoyl-cardiolipin synthase (EC 2.7.8.-), encoded by SAG0113_RS0104645. MetaNetX MNXR94338.
- 2 Phosphatidylglycerol (dihexadecanoyl, n-C16:0) ⇌ cardiolipin (tetrahexadecanoyl, n-C16:0) + Glycerol in the cytosol. palmitoyl-cardiolipin synthase (EC 2.7.8.-), encoded by SAG0113_RS0104645. MetaNetX MNXR80553.
- 2 Phosphatidylglycerol (dioctadecanoyl, n-C18:0) ⇌ cardiolipin (tetraoctadecanoyl, n-C18:0) + Glycerol in the cytosol. stearoyl-cardiolipin synthase (EC 2.7.8.-), encoded by SAG0113_RS0104645. MetaNetX MNXR80555.
- 2 Phosphatidylglycerol (12-methyl-tetradecanoyl, anteiso-C15) ⇌ cardiolipin (12-methyl-tetradecanoyl, anteiso-C15) + Glycerol in the cytosol. anteisopentadecanoyl-cardiolipin synthase (EC 2.7.8.-), encoded by SAG0113_RS0104645. MetaNetX MNXR80560.
- 2 Phosphatidylglycerol (14-methyl-hexadecanoyl, anteiso-C17) ⇌ cardiolipin (14-methyl-hexadecanoyl, anteiso-C17) + Glycerol in the cytosol. anteisoheptadecanoyl-cardiolipin synthase (EC 2.7.8.-), encoded by SAG0113_RS0104645. MetaNetX MNXR80557.
- 2 Phosphatidylglycerol (12-methyltridecanoyl, iso-C14) ⇌ cardiolipin (12-methyl-tridecanoyl, iso-C14) + Glycerol in the cytosol. isotetradecanoyl-cardiolipin synthase (EC 2.7.8.-), encoded by SAG0113_RS0104645. MetaNetX MNXR80558.
- 2 Phosphatidylglycerol (13-methyltetradecanoyl, iso-C15) ⇌ cardiolipin (13-methyl-tetradecanoyl, iso-C15) + Glycerol in the cytosol. isopentadecanoyl-cardiolipin synthase (EC 2.7.8.-), encoded by SAG0113_RS0104645. MetaNetX MNXR80559.
- 2 Phosphatidylglycerol (14-methylpentadecanoyl, iso-C16) ⇌ cardiolipin (14-methyl-pentadecanoyl, iso-C16) + Glycerol in the cytosol. isohexadecanoyl-cardiolipin synthase (EC 2.7.8.-), encoded by SAG0113_RS0104645. MetaNetX MNXR80561.
- 2 Phosphatidylglycerol (15-methyl-hexadecanoyl, iso-C17) ⇌ cardiolipin (15-methyl-hexadecanoyl, iso-C17) + Glycerol in the cytosol. isoheptadecanoyl-cardiolipin synthase (EC 2.7.8.-), encoded by SAG0113_RS0104645. MetaNetX MNXR80556.
- Glycerol + NAD+ → glycerone + H+ + NADH in the cytosol. Glycerol dehydrogenase (EC 1.1.1.6), encoded by (SAG0113_RS0108400 or WP_000862123.1 or QOR44_RS09470 or SAG0113_RS0106240) or (QOR44_RS09470 or SAG0113_RS0106240 or WP_000862123.1 or SAG0113_RS0108400). MetaNetX MNXR69172.
- ATP + Glycerol → ADP + Glycerol 3-phosphate + H+ in the cytosol. Glycerol Kinase (EC 2.7.1.30), encoded by SAG0113_RS0106525 or glpK. Rhea 21647; KEGG R00847; MetaNetX MNXR100348.
- Dodecanoyl-ACP (n-C12:0ACP) + Glycerol 3-phosphate → 1-acyl-sn-glycerol 3-phosphate(2-) + acyl carrier protein in the cytosol. glycerol-3-phosphate acyltransferase (C12:0) (EC 2.3.1.15), encoded by WP_001021319.1 or (SAG0113_RS0102290 and SAG0113_RS0102535). MetaNetX MNXR55513.
- 1-acyl-sn-glycerol 3-phosphate(2-) + Dodecanoyl-ACP (n-C12:0ACP) → acyl carrier protein + 1,2-didodecanoyl-sn-glycerol 3-phosphate in the cytosol. 1-tetradecanoyl-sn-glycerol 3-phosphate O-acyltransferase (n-C12:0) (EC 2.3.1.51), encoded by SAG0113_RS0103325. MetaNetX MNXR68311.
- CTP + H+ + 1,2-didodecanoyl-sn-glycerol 3-phosphate → CDP-1,2-didodecanoylglycerol + Diphosphate in the cytosol. CDP-diacylglycerol synthetase (n-C12:0) (EC 2.7.7.41), encoded by SAG0113_RS0107755 or QOR44_RS09075. MetaNetX MNXR68647.
- CDP-1,2-didodecanoylglycerol + Glycerol 3-phosphate → CMP + H+ + Phosphatidylglycerophosphate (didodecanoyl, n-C12:0) in the cytosol. Phosphatidylglycerol synthase (n-C12:0) (EC 2.7.8.5), encoded by SAG0113_RS0100995 or WP_000976003.1. MetaNetX MNXR69692.
- H2O + Phosphatidylglycerophosphate (didodecanoyl, n-C12:0) → Phosphatidylglycerol (didodecanoyl, n-C12:0) + phosphate in the cytosol. phosphatidylglycerol phosphate phosphatase (n-C14:0) (EC 3.1.3.27), encoded by SAG0113_RS0108670. MetaNetX MNXR69680.
- Glycerol 3-phosphate + Myristoyl-ACP (n-C14:0ACP) → 1-tetradecanoyl-sn-glycerol 3-phosphate + acyl carrier protein in the cytosol. glycerol-3-phosphate acyltransferase (C14:0) (EC 2.3.1.15), encoded by WP_001021319.1 or (SAG0113_RS0102535 and SAG0113_RS0102290). MetaNetX MNXR69065.
- 1-tetradecanoyl-sn-glycerol 3-phosphate + Myristoyl-ACP (n-C14:0ACP) → acyl carrier protein + 1,2-ditetradecanoyl-sn-glycerol 3-phosphate in the cytosol. 1-tetradecanoyl-sn-glycerol 3-phosphate O-acyltransferase (n-C14:0) (EC 2.3.1.51), encoded by SAG0113_RS0103325. MetaNetX MNXR81582.
- Glycerol 3-phosphate + cis-tetradec-7-enoyl-[acyl-carrier protein] (n-C14:1) → 1-tetradec-7-enoyl-sn-glycerol 3-phosphate + acyl carrier protein in the cytosol. glycerol-3-phosphate acyltransferase (C14:1) (EC 2.3.1.15), encoded by WP_001021319.1 or (SAG0113_RS0102290 and SAG0113_RS0102535). MetaNetX MNXR69066.
- 1-tetradec-7-enoyl-sn-glycerol 3-phosphate + cis-tetradec-7-enoyl-[acyl-carrier protein] (n-C14:1) → acyl carrier protein + 1,2-ditetradec-7-enoyl-sn-glycerol 3-phosphate in the cytosol. 1-tetradec-7-enoyl-sn-glycerol 3-phosphate O-acyltransferase (n-C14:1) (EC 2.3.1.51), encoded by SAG0113_RS0103325. MetaNetX MNXR68313.
- CTP + H+ + 1,2-ditetradec-7-enoyl-sn-glycerol 3-phosphate → CDP-1,2-ditetradec-7-enoylglycerol + Diphosphate in the cytosol. CDP-diacylglycerol synthetase (n-C14:1) (EC 2.7.7.41), encoded by QOR44_RS09075 or SAG0113_RS0107755. MetaNetX MNXR68649.
- CDP-1,2-ditetradec-7-enoylglycerol + Glycerol 3-phosphate → CMP + H+ + Phosphatidylglycerophosphate (ditetradec-7-enoyl, n-C14:1) in the cytosol. Phosphatidylglycerol synthase (n-C14:1) (EC 2.7.8.5), encoded by WP_000976003.1 or SAG0113_RS0100995. MetaNetX MNXR69694.
- H2O + Phosphatidylglycerophosphate (ditetradec-7-enoyl, n-C14:1) → Phosphatidylglycerol (ditetradec-7-enoyl, n-C14:1) + phosphate in the cytosol. phosphatidylglycerol phosphate phosphatase (n-C14:1) (EC 3.1.3.27), encoded by SAG0113_RS0108670. MetaNetX MNXR94244.
- Glycerol 3-phosphate + Palmitoyl-ACP (n-C16:0ACP) → 1-hexadecanoyl-sn-glycerol 3-phosphate + acyl carrier protein in the cytosol. glycerol-3-phosphate acyltransferase (C16:0) (EC 2.3.1.15), encoded by WP_001021319.1 or (SAG0113_RS0102290 and SAG0113_RS0102535). MetaNetX MNXR69067.
- 1-hexadecanoyl-sn-glycerol 3-phosphate + Palmitoyl-CoA (n-C16:0CoA) → CoA + 1,2-dihexadecanoyl-sn-glycerol 3-phosphate in the cytosol. palmitoyl-1-acylglycerol-3-phosphate O-acyltransferase (EC 2.3.1.51), encoded by SAG0113_RS0103325. MetaNetX MNXR94332.
- CTP + H+ + 1,2-dihexadecanoyl-sn-glycerol 3-phosphate → CDP-1,2-dihexadecanoylglycerol + Diphosphate in the cytosol. CDP-diacylglycerol synthetase (n-C16:0) (EC 2.7.7.41), encoded by SAG0113_RS0107755 or QOR44_RS09075. MetaNetX MNXR82153.
- CDP-1,2-dihexadecanoylglycerol + Glycerol 3-phosphate → CMP + H+ + Phosphatidylglycerophosphate (dihexadecanoyl, n-C16:0) in the cytosol. Phosphatidylglycerol synthase (n-C16:0) (EC 2.7.8.5), encoded by WP_000976003.1 or SAG0113_RS0100995. MetaNetX MNXR69695.
- H2O + Phosphatidylglycerophosphate (dihexadecanoyl, n-C16:0) → Phosphatidylglycerol (dihexadecanoyl, n-C16:0) + phosphate in the cytosol. phosphatidylglycerol phosphate phosphatase (n-C16:0) (EC 3.1.3.27), encoded by SAG0113_RS0108670. MetaNetX MNXR69683.
- 1-hexadecanoyl-sn-glycerol 3-phosphate + Palmitoyl-ACP (n-C16:0ACP) → acyl carrier protein + 1,2-dihexadecanoyl-sn-glycerol 3-phosphate in the cytosol. 1-hexadecanoyl-sn-glycerol 3-phosphate O-acyltransferase (n-C16:0) (EC 2.3.1.51), encoded by SAG0113_RS0103325. MetaNetX MNXR81583.
- Glycerol 3-phosphate + cis-hexadec-9-enoyl-[acyl-carrier protein] (n-C16:1) → 1-hexadec-9-enoyl-sn-glycerol 3-phosphate + acyl carrier protein in the cytosol. glycerol-3-phosphate acyltransferase (C16:1) (EC 2.3.1.15), encoded by WP_001021319.1 or (SAG0113_RS0102535 and SAG0113_RS0102290). MetaNetX MNXR82925.
- 1-hexadec-9-enoyl-sn-glycerol 3-phosphate + cis-hexadec-9-enoyl-[acyl-carrier protein] (n-C16:1) → acyl carrier protein + 1,2-dihexadec-9-enoyl-sn-glycerol 3-phosphate in the cytosol. 1-hexadec-7-enoyl-sn-glycerol 3-phosphate O-acyltransferase (n-C16:1) (EC 2.3.1.51), encoded by SAG0113_RS0103325. MetaNetX MNXR81585.
- CTP + H+ + 1,2-dihexadec-9-enoyl-sn-glycerol 3-phosphate → CDP-1,2-dihexadec-9-enoylglycerol + Diphosphate in the cytosol. CDP-diacylglycerol synthetase (n-C16:1) (EC 2.7.7.41), encoded by QOR44_RS09075 or SAG0113_RS0107755. MetaNetX MNXR68652.
- CDP-1,2-dihexadec-9-enoylglycerol + Glycerol 3-phosphate → CMP + H+ + Phosphatidylglycerophosphate (dihexadec-9-enoyl, n-C16:1) in the cytosol. Phosphatidylglycerol synthase (n-C16:1) (EC 2.7.8.5), encoded by SAG0113_RS0100995 or WP_000976003.1. MetaNetX MNXR69697.
- H2O + Phosphatidylglycerophosphate (dihexadec-9-enoyl, n-C16:1) → Phosphatidylglycerol (dihexadec-9-enoyl, n-C16:1) + phosphate in the cytosol. phosphatidylglycerol phosphate phosphatase (n-C16:1) (EC 3.1.3.27), encoded by SAG0113_RS0108670. MetaNetX MNXR69685.
- Glycerol 3-phosphate + Octadecanoyl-ACP (n-C18:0ACP) → 1-octadecanoyl-sn-glycerol 3-phosphate + acyl carrier protein in the cytosol. glycerol-3-phosphate acyltransferase (C18:0) (EC 2.3.1.15), encoded by WP_001021319.1 or (SAG0113_RS0102290 and SAG0113_RS0102535). MetaNetX MNXR82926.
- 1-octadecanoyl-sn-glycerol 3-phosphate + Stearoyl-CoA (n-C18:0CoA) → CoA + 1,2-dioctadecanoyl-sn-glycerol 3-phosphate in the cytosol. stearoyl-1-acylglycerol-3-phosphate O-acyltransferase (EC 2.3.1.51), encoded by SAG0113_RS0103325. MetaNetX MNXR94334.
- CTP + H+ + 1,2-dioctadecanoyl-sn-glycerol 3-phosphate → CDP-1,2-dioctadecanoylglycerol + Diphosphate in the cytosol. CDP-diacylglycerol synthetase (n-C18:0) (EC 2.7.7.41), encoded by QOR44_RS09075 or SAG0113_RS0107755. MetaNetX MNXR82154.
- CDP-1,2-dioctadecanoylglycerol + Glycerol 3-phosphate → CMP + H+ + Phosphatidylglycerophosphate (dioctadecanoyl, n-C18:0) in the cytosol. Phosphatidylglycerol synthase (n-C18:0) (EC 2.7.8.5), encoded by SAG0113_RS0100995 or WP_000976003.1. MetaNetX MNXR69698.
- H2O + Phosphatidylglycerophosphate (dioctadecanoyl, n-C18:0) → Phosphatidylglycerol (dioctadecanoyl, n-C18:0) + phosphate in the cytosol. phosphatidylglycerol phosphate phosphatase (n-C18:0) (EC 3.1.3.27), encoded by SAG0113_RS0108670. MetaNetX MNXR69686.
- CDP-1,2-dioctadecanoylglycerol + L-serine → CMP + H+ + phosphatidylserine (dioctadecanoyl, n-C18:0) in the cytosol. Phosphatidylserine syntase (n-C18:0) (EC 2.7.8.8), no gene assigned. MetaNetX MNXR69817.
- H+ + phosphatidylserine (dioctadecanoyl, n-C18:0) → CO2 + phosphatidylethanolamine (dioctadecanoyl, n-C18:0) in the cytosol. Phosphatidylserine decarboxylase (n-C18:0) (EC 4.1.1.65), no gene assigned. MetaNetX MNXR69806.
- H2O + 1,2-dioctadecanoyl-sn-glycerol 3-phosphate → 1,2-Diacyl-sn-glycerol (dioctadecanoyl, n-C18:0) + phosphate in the cytosol. Phosphatidate phosphatase (n-C18:0) (EC 3.1.3.4), no gene assigned. MetaNetX MNXR94236.
- 1,2-Diacyl-sn-glycerol (dioctadecanoyl, n-C18:0) + ATP → ADP + H+ + 1,2-dioctadecanoyl-sn-glycerol 3-phosphate in the cytosol. diacylglycerol kinase (n-C18:0) (EC 2.7.1.107), encoded by WP_000744288.1 or WP_000833762.1 or SAG0113_RS0109685. MetaNetX MNXR94183.
- 1-octadecanoyl-sn-glycerol 3-phosphate + Octadecanoyl-ACP (n-C18:0ACP) → acyl carrier protein + 1,2-dioctadecanoyl-sn-glycerol 3-phosphate in the cytosol. 1-octadecanoyl-sn-glycerol 3-phosphate O-acyltransferase (n-C18:0) (EC 2.3.1.51), encoded by SAG0113_RS0103325. MetaNetX MNXR81586.
- Glycerol 3-phosphate + cis-octadec-11-enoyl-[acyl-carrier protein] (n-C18:1) → 1-octadec-11-enoyl-sn-glycerol 3-phosphate + acyl carrier protein in the cytosol. glycerol-3-phosphate acyltransferase (C18:1) (EC 2.3.1.15), encoded by WP_001021319.1 or (SAG0113_RS0102290 and SAG0113_RS0102535). MetaNetX MNXR82928.
- 1-octadec-11-enoyl-sn-glycerol 3-phosphate + cis-octadec-11-enoyl-[acyl-carrier protein] (n-C18:1) → acyl carrier protein + 1,2-dioctadec-11-enoyl-sn-glycerol 3-phosphate in the cytosol. 1-octadec-7-enoyl-sn-glycerol 3-phosphate O-acyltransferase (n-C18:1) (EC 2.3.1.51), encoded by SAG0113_RS0103325. MetaNetX MNXR81588.
- CTP + H+ + 1,2-dioctadec-11-enoyl-sn-glycerol 3-phosphate → CDP-1,2-dioctadec-11-enoylglycerol + Diphosphate in the cytosol. CDP-diacylglycerol synthetase (n-C18:1) (EC 2.7.7.41), encoded by QOR44_RS09075 or SAG0113_RS0107755. MetaNetX MNXR68654.
- CDP-1,2-dioctadec-11-enoylglycerol + Glycerol 3-phosphate → CMP + H+ + Phosphatidylglycerophosphate (dioctadec-11-enoyl, n-C18:1) in the cytosol. Phosphatidylglycerol synthase (n-C18:1) (EC 2.7.8.5), encoded by WP_000976003.1 or SAG0113_RS0100995. MetaNetX MNXR69699.
- H2O + Phosphatidylglycerophosphate (dioctadec-11-enoyl, n-C18:1) → Phosphatidylglycerol (dioctadec-11-enoyl, n-C18:1) + phosphate in the cytosol. phosphatidylglycerol phosphate phosphatase (n-C18:1) (EC 3.1.3.27), encoded by SAG0113_RS0108670. MetaNetX MNXR69687.
- fa4coa,Anteiso-C15:0 CoA Anteisopentadecanoyl-CoA + Glycerol 3-phosphate + H+ → 1-anteisopentadecanoyl-sn-glycerol 3-phosphate (12-methyl-tetradecanoyl, anteiso-C15) + CoA in the cytosol. anteisopentadecanoyl-glycerol-3-phosphate O-acyltransferase (EC 2.3.1.15), encoded by WP_001021319.1 or (SAG0113_RS0102535 and SAG0113_RS0102290). MetaNetX MNXR28666.
- 1-anteisopentadecanoyl-sn-glycerol 3-phosphate (12-methyl-tetradecanoyl, anteiso-C15) + fa4coa,Anteiso-C15:0 CoA Anteisopentadecanoyl-CoA → CoA + H+ + 1,2-dianteisopentadecanoyl-sn-glycerol 3-phosphate (12-methyl-tetradecanoyl, anteiso-C15) in the cytosol. anteisopentadecanoyl-1-acylglycerol-3-phosphate O-acyltransferase (EC 2.3.1.51), encoded by SAG0113_RS0103325. MetaNetX MNXR28675.
- CTP + H+ + 1,2-dianteisopentadecanoyl-sn-glycerol 3-phosphate (12-methyl-tetradecanoyl, anteiso-C15) → CDP-1,2-dianteisopentadecanoylglycerol (12-methyl-tetradecanoyl, anteiso-C15) + Diphosphate in the cytosol. anteisopentadecanoyl-phosphatidate cytidylyltransferase (EC 2.7.7.41), encoded by SAG0113_RS0107755 or QOR44_RS09075. MetaNetX MNXR80505.
- CDP-1,2-dianteisopentadecanoylglycerol (12-methyl-tetradecanoyl, anteiso-C15) + Glycerol 3-phosphate → CMP + H+ + Phosphatidylglycerophosphate (12-methyl-tetradecanoyl, anteiso-C15) in the cytosol. anteisopentadecanoyl-CDPdiacylglycerolsn-glycerol-3-phosphate 3-phosphatidyltransferase (EC 2.7.8.5), encoded by WP_000976003.1 or SAG0113_RS0100995. MetaNetX MNXR28720.
- H2O + Phosphatidylglycerophosphate (12-methyl-tetradecanoyl, anteiso-C15) → Phosphatidylglycerol (12-methyl-tetradecanoyl, anteiso-C15) + phosphate in the cytosol. anteisopentadecanoyl-Phosphatidylglycerophosphate phosphohydrolase (EC 3.1.3.27), encoded by SAG0113_RS0108670. MetaNetX MNXR28726.
- fa12coa,Anteiso-C17:0 CoA Anteisoheptadecanoyl-CoA + Glycerol 3-phosphate → 1-anteisoheptadecanoyl-sn-glycerol 3-phosphate (14-methyl-hexadecanoyl, anteiso-C17) + CoA in the cytosol. anteisoheptadecanoyl-glycerol-3-phosphate O-acyltransferase (EC 2.3.1.15), encoded by WP_001021319.1 or (SAG0113_RS0102535 and SAG0113_RS0102290). MetaNetX MNXR28663.
- 1-anteisoheptadecanoyl-sn-glycerol 3-phosphate (14-methyl-hexadecanoyl, anteiso-C17) + fa12coa,Anteiso-C17:0 CoA Anteisoheptadecanoyl-CoA → CoA + 1,2-dianteisoheptadecanoyl-sn-glycerol 3-phosphate (14-methyl-hexadecanoyl, anteiso-C17) in the cytosol. anteisoheptadecanoyl-1-acylglycerol-3-phosphate O-acyltransferase (EC 2.3.1.51), encoded by SAG0113_RS0103325. MetaNetX MNXR28671.
- CTP + H+ + 1,2-dianteisoheptadecanoyl-sn-glycerol 3-phosphate (14-methyl-hexadecanoyl, anteiso-C17) → CDP-1,2-dianteisoheptadecanoylglycerol (14-methyl-hexadecanoyl, anteiso-C17) + Diphosphate in the cytosol. anteisoheptadecanoyl-phosphatidate cytidylyltransferase (EC 2.7.7.41), encoded by QOR44_RS09075 or SAG0113_RS0107755. MetaNetX MNXR80502.
- CDP-1,2-dianteisoheptadecanoylglycerol (14-methyl-hexadecanoyl, anteiso-C17) + Glycerol 3-phosphate → CMP + H+ + Phosphatidylglycerophosphate (14-methyl-hexadecanoyl, anteiso-C17) in the cytosol. anteisoheptadecanoyl-CDPdiacylglycerolsn-glycerol-3-phosphate 3-phosphatidyltransferase (EC 2.7.8.5), encoded by SAG0113_RS0100995 or WP_000976003.1. MetaNetX MNXR28717.
- H2O + Phosphatidylglycerophosphate (14-methyl-hexadecanoyl, anteiso-C17) → Phosphatidylglycerol (14-methyl-hexadecanoyl, anteiso-C17) + phosphate in the cytosol. anteisoheptadecanoyl-Phosphatidylglycerophosphate phosphohydrolase (EC 3.1.3.27), encoded by SAG0113_RS0108670. MetaNetX MNXR28723.
- CDP-1,2-dianteisoheptadecanoylglycerol (14-methyl-hexadecanoyl, anteiso-C17) + L-serine → CMP + H+ + Phosphatidylserine (14-methyl-hexadecanoyl, anteiso-C17) in the cytosol. anteisoheptadecanoyl-CDPdiacylglycerol-serine O-phosphatidyltransferase (EC 2.7.8.8), no gene assigned. MetaNetX MNXR28684.
- H+ + Phosphatidylserine (14-methyl-hexadecanoyl, anteiso-C17) → CO2 + Phosphatidylethanolamine (14-methyl-hexadecanoyl, anteiso-C17) in the cytosol. anteisoheptadecanoyl-phosphatidylserine decarboxylase (EC 4.1.1.65), no gene assigned. MetaNetX MNXR28690.
- H2O + 1,2-dianteisoheptadecanoyl-sn-glycerol 3-phosphate (14-methyl-hexadecanoyl, anteiso-C17) → 1,2-Dianteisoheptadecanoyl-sn-glycerol + phosphate in the cytosol. anteisoheptadecanoyl-phosphatidic acid phosphatase (EC 3.1.3.4), no gene assigned. MetaNetX MNXR28696.
- 1,2-Dianteisoheptadecanoyl-sn-glycerol + UDPglucose ⇌ H+ + Monoglucosyl-1,2 dianteisoheptadecanoylglycerol + UDP in the cytosol. anteisoheptadecanoyl-UDP-glucosyltransferase (monoglucosyl), no gene assigned. MetaNetX MNXR80529.
- Monoglucosyl-1,2 dianteisoheptadecanoylglycerol + UDPglucose ⇌ Diglucosyl-1,2 dianteisoheptadecanoylglycerol + H+ + UDP in the cytosol. anteisoheptadecanoyl-UDP-glucosyltransferase (diglucosyl), no gene assigned. MetaNetX MNXR80520.
- 1,2-Dianteisoheptadecanoyl-sn-glycerol + ATP → ADP + H+ + 1,2-dianteisoheptadecanoyl-sn-glycerol 3-phosphate (14-methyl-hexadecanoyl, anteiso-C17) in the cytosol. anteisoheptadecanoyl-Diacylglycerol kinase (EC 2.7.1.107), encoded by WP_000744288.1 or WP_000833762.1 or SAG0113_RS0109685. MetaNetX MNXR28711.
- Glycerol 3-phosphate + H+ + fa1coa,Iso-C14:0 CoA Isotetradecanoyl-CoA → 1-isotetradecanoyl-sn-glycerol 3-phosphate (12-methyl-tridecanoyl, iso-C14) + CoA in the cytosol. isotetradecanoyl-glycerol-3-phosphate O-acyltransferase (EC 2.3.1.15), encoded by WP_001021319.1 or (SAG0113_RS0102290 and SAG0113_RS0102535). MetaNetX MNXR28664.
- 1-isotetradecanoyl-sn-glycerol 3-phosphate (12-methyl-tridecanoyl, iso-C14) + fa1coa,Iso-C14:0 CoA Isotetradecanoyl-CoA → CoA + H+ + 1,2-diisotetradecanoyl-sn-glycerol 3-phosphate (12-methyl-tridecanoyl, iso-C14) in the cytosol. isotetradecanoyl-1-acylglycerol-3-phosphate O-acyltransferase (EC 2.3.1.51), encoded by SAG0113_RS0103325. MetaNetX MNXR28673.
- CTP + H+ + 1,2-diisotetradecanoyl-sn-glycerol 3-phosphate (12-methyl-tridecanoyl, iso-C14) → CDP-1,2-diisotetradecanoylglycerol (12-methyl-tridecanoyl, iso-C14) + Diphosphate in the cytosol. isotetradecanoyl-phosphatidate cytidylyltransferase (EC 2.7.7.41), encoded by QOR44_RS09075 or SAG0113_RS0107755. MetaNetX MNXR80503.
- CDP-1,2-diisotetradecanoylglycerol (12-methyl-tridecanoyl, iso-C14) + Glycerol 3-phosphate → CMP + H+ + Phosphatidylglycerophosphate (12-methyltridecanoyl, iso-C14) in the cytosol. isotetradecanoyl-CDPdiacylglycerolsn-glycerol-3-phosphate 3-phosphatidyltransferase (EC 2.7.8.5), encoded by WP_000976003.1 or SAG0113_RS0100995. MetaNetX MNXR28718.
- H2O + Phosphatidylglycerophosphate (12-methyltridecanoyl, iso-C14) → Phosphatidylglycerol (12-methyltridecanoyl, iso-C14) + phosphate in the cytosol. isotetradecanoyl-Phosphatidylglycerophosphate phosphohydrolase (EC 3.1.3.27), encoded by SAG0113_RS0108670. MetaNetX MNXR28724.
- Glycerol 3-phosphate + H+ + fa3coa,Iso-C15:0 CoA Isopentadecanoyl-CoA → 1-isopentadecanoyl-sn-glycerol 3-phosphate (13-methyl-tetradecanoyl, iso-C15) + CoA in the cytosol. isopentadecanoyl-glycerol-3-phosphate O-acyltransferase (EC 2.3.1.15), encoded by WP_001021319.1 or (SAG0113_RS0102535 and SAG0113_RS0102290). MetaNetX MNXR28665.
- 1-isopentadecanoyl-sn-glycerol 3-phosphate (13-methyl-tetradecanoyl, iso-C15) + fa3coa,Iso-C15:0 CoA Isopentadecanoyl-CoA → CoA + H+ + 1,2-diisopentadecanoyl-sn-glycerol 3-phosphate (13-methyl-tetradecanoyl, iso-C15) in the cytosol. isopentadecanoyl-1-acylglycerol-3-phosphate O-acyltransferase (EC 2.3.1.51), encoded by SAG0113_RS0103325. MetaNetX MNXR28674.
- CTP + H+ + 1,2-diisopentadecanoyl-sn-glycerol 3-phosphate (13-methyl-tetradecanoyl, iso-C15) → CDP-1,2-diisopentadecanoylglycerol (13-methyl-tetradecanoyl, iso-C15) + Diphosphate in the cytosol. isopentadecanoyl-phosphatidate cytidylyltransferase (EC 2.7.7.41), encoded by SAG0113_RS0107755 or QOR44_RS09075. MetaNetX MNXR80504.
- CDP-1,2-diisopentadecanoylglycerol (13-methyl-tetradecanoyl, iso-C15) + Glycerol 3-phosphate → CMP + H+ + Phosphatidylglycerophosphate (13-methyltetradecanoyl, iso-C15) in the cytosol. isopentadecanoyl-CDPdiacylglycerolsn-glycerol-3-phosphate 3-phosphatidyltransferase (EC 2.7.8.5), encoded by SAG0113_RS0100995 or WP_000976003.1. MetaNetX MNXR28719.
- H2O + Phosphatidylglycerophosphate (13-methyltetradecanoyl, iso-C15) → Phosphatidylglycerol (13-methyltetradecanoyl, iso-C15) + phosphate in the cytosol. isopentadecanoyl-Phosphatidylglycerophosphate phosphohydrolase (EC 3.1.3.27), encoded by SAG0113_RS0108670. MetaNetX MNXR28725.
- Glycerol 3-phosphate + H+ + fa6coa,Iso-C16:0 CoA Isohexadecanoyl-CoA → 1-isohexadecanoyl-sn-glycerol 3-phosphate (14-methyl-pentadecanoyl, iso-C16) + CoA in the cytosol. isohexadecanoyl-glycerol-3-phosphate O-acyltransferase (EC 2.3.1.15), encoded by WP_001021319.1 or (SAG0113_RS0102535 and SAG0113_RS0102290). MetaNetX MNXR28667.
- 1-isohexadecanoyl-sn-glycerol 3-phosphate (14-methyl-pentadecanoyl, iso-C16) + fa6coa,Iso-C16:0 CoA Isohexadecanoyl-CoA → CoA + H+ + 1,2-diisohexadecanoyl-sn-glycerol 3-phosphate (14-methyl-pentadecanoyl, iso-C16) in the cytosol. isohexadecanoyl-1-acylglycerol-3-phosphate O-acyltransferase (EC 2.3.1.51), encoded by SAG0113_RS0103325. MetaNetX MNXR28676.
- CTP + H+ + 1,2-diisohexadecanoyl-sn-glycerol 3-phosphate (14-methyl-pentadecanoyl, iso-C16) → CDP-1,2-diisohexadecanoylglycerol (14-methyl-pentadecanoyl, iso-C16) + Diphosphate in the cytosol. isohexadecanoyl-phosphatidate cytidylyltransferase (EC 2.7.7.41), encoded by QOR44_RS09075 or SAG0113_RS0107755. MetaNetX MNXR80506.
- CDP-1,2-diisohexadecanoylglycerol (14-methyl-pentadecanoyl, iso-C16) + Glycerol 3-phosphate → CMP + H+ + Phosphatidylglycerophosphate (14-methylpentadecanoyl, iso-C16) in the cytosol. isohexadecanoyl-CDPdiacylglycerolsn-glycerol-3-phosphate 3-phosphatidyltransferase (EC 2.7.8.5), encoded by WP_000976003.1 or SAG0113_RS0100995. MetaNetX MNXR28721.
- H2O + Phosphatidylglycerophosphate (14-methylpentadecanoyl, iso-C16) → Phosphatidylglycerol (14-methylpentadecanoyl, iso-C16) + phosphate in the cytosol. isohexadecanoyl-Phosphatidylglycerophosphate phosphohydrolase (EC 3.1.3.27), encoded by SAG0113_RS0108670. MetaNetX MNXR28727.
- Glycerol 3-phosphate + fa11coa, Iso-C17:0 CoA Isoheptadecanoyl-CoA → 1-isoheptadecanoyl-sn-glycerol 3-phosphate (15-methyl-hexadecanoyl, iso-C17) + CoA in the cytosol. isoheptadecanoyl-glycerol-3-phosphate O-acyltransferase (EC 2.3.1.15), encoded by WP_001021319.1 or (SAG0113_RS0102535 and SAG0113_RS0102290). MetaNetX MNXR28662.
- 1-isoheptadecanoyl-sn-glycerol 3-phosphate (15-methyl-hexadecanoyl, iso-C17) + fa11coa, Iso-C17:0 CoA Isoheptadecanoyl-CoA → CoA + 1,2-diisoheptadecanoyl-sn-glycerol 3-phosphate (15-methyl-hexadecanoyl, iso-C17) in the cytosol. isoheptadecanoyl-1-acylglycerol-3-phosphate O-acyltransferase (EC 2.3.1.51), encoded by SAG0113_RS0103325. MetaNetX MNXR28672.
- CTP + H+ + 1,2-diisoheptadecanoyl-sn-glycerol 3-phosphate (15-methyl-hexadecanoyl, iso-C17) → CDP-1,2-diisoheptadecanoylglycerol (15-methyl-hexadecanoyl, iso-C17) + Diphosphate in the cytosol. isoheptadecanoyl-phosphatidate cytidylyltransferase (EC 2.7.7.41), encoded by QOR44_RS09075 or SAG0113_RS0107755. MetaNetX MNXR80501.
- CDP-1,2-diisoheptadecanoylglycerol (15-methyl-hexadecanoyl, iso-C17) + Glycerol 3-phosphate → CMP + H+ + Phosphatidylglycerophosphate (15-methyl-hexadecanoyl, iso-C17) in the cytosol. isoheptadecanoyl-CDPdiacylglycerolsn-glycerol-3-phosphate 3-phosphatidyltransferase (EC 2.7.8.5), encoded by SAG0113_RS0100995 or WP_000976003.1. MetaNetX MNXR28716.
- H2O + Phosphatidylglycerophosphate (15-methyl-hexadecanoyl, iso-C17) → Phosphatidylglycerol (15-methyl-hexadecanoyl, iso-C17) + phosphate in the cytosol. isoheptadecanoyl-Phosphatidylglycerophosphate phosphohydrolase (EC 3.1.3.27), encoded by SAG0113_RS0108670. MetaNetX MNXR28722.
- CDP-1,2-diisoheptadecanoylglycerol (15-methyl-hexadecanoyl, iso-C17) + L-serine → CMP + H+ + Phosphatidylserine (15-methyl-hexadecanoyl, iso-C17) in the cytosol. isoheptadecanoyl-CDPdiacylglycerol-serine O-phosphatidyltransferase (EC 2.7.8.8), no gene assigned. MetaNetX MNXR28683.
- H+ + Phosphatidylserine (15-methyl-hexadecanoyl, iso-C17) → CO2 + Phosphatidylethanolamine (15-methyl-hexadecanoyl, iso-C17) in the cytosol. isoheptadecanoyl-phosphatidylserine decarboxylase (EC 4.1.1.65), no gene assigned. MetaNetX MNXR28689.
- H2O + 1,2-diisoheptadecanoyl-sn-glycerol 3-phosphate (15-methyl-hexadecanoyl, iso-C17) → 1,2-Diisoheptadecanoyl-sn-glycerol + phosphate in the cytosol. isoheptadecanoyl-phosphatidic acid phosphatase (EC 3.1.3.4), no gene assigned. MetaNetX MNXR28695.
- 1,2-Diisoheptadecanoyl-sn-glycerol + ATP → ADP + H+ + 1,2-diisoheptadecanoyl-sn-glycerol 3-phosphate (15-methyl-hexadecanoyl, iso-C17) in the cytosol. isoheptadecanoyl-Diacylglycerol kinase (EC 2.7.1.107), encoded by WP_000833762.1 or WP_000744288.1 or SAG0113_RS0109685. MetaNetX MNXR28710.
- CTP + Glycerol 3-phosphate + H+ → CDPglycerol + Diphosphate in the cytosol. glycerol-3-phosphate cytidylyltransferase (EC 2.7.7.39), no gene assigned. MetaNetX MNXR99874.
- Glycerol 3-phosphate + NAD+ ⇌ Dihydroxyacetone phosphate + H+ + NADH in the cytosol. Glycerol-3-Phosphate Dehydrogenase (NAD) (EC 1.1.1.94), encoded by SAG0113_RS0101815 or SAG0113_RS0101815. MetaNetX MNXR2438.
- Dihydroxyacetone phosphate + H2O → glycerone + phosphate in the cytosol. Alkaline Phosphatase (EC 3.1.3.1), encoded by QOR44_RS06790. MetaNetX MNXR662.
- Glycerol 3-phosphate + NADP+ → Dihydroxyacetone phosphate + H+ + NADPH in the cytosol. glycerol-3-phosphate dehydrogenase (NADP) (EC 1.1.1.94), encoded by SAG0113_RS0101815 or SAG0113_RS0101815. Rhea 11099; KEGG R00844; MetaNetX MNXR99877.
- Glycerol 3-phosphate + Ubiquinone-8 → Dihydroxyacetone phosphate + Ubiquinol-8 in the cytosol. glycerol-3-phosphate dehydrogenase (ubiquinone-8) (EC 1.1.99.5), encoded by WP_000166109.1. MetaNetX MNXR69074.
- FAD + Glycerol 3-phosphate → Dihydroxyacetone phosphate + FADH2 in the cytosol. glycerol 3 phosphate dehydrogenase FAD (EC 1.1.5.3), encoded by WP_000166109.1. MetaNetX MNXR82937.
- Glycerol 3-phosphate + O2 → Dihydroxyacetone phosphate + Hydrogen peroxide in the cytosol. glycerol 3 phosphate oxidase (EC 1.1.3.21), encoded by WP_000396081.1 or SAG0113_RS0106520. MetaNetX MNXR14674.
- Acetyl-CoA + H2O + 2,3,4,5-Tetrahydrodipicolinate ⇌ N Acetyl L 2 amino 6 oxopimelate + CoA in the cytosol. apolipoprotein N acyl transferase (EC 2.3.1.-), encoded by 1154837.3.446.peg. MetaNetX MNXR7835.
- CTP + D-Fructose 6-phosphate ⇌ CDP + D-Fructose 1,6-bisphosphate + H+ in the cytosol. CTP:D-fructose-6-phosphate 1-phosphotransferase, encoded by SAG0113_RS0107575.
- 1,2-Diacyl-sn-glycerol (didodecanoyl, n-C12:0) + ATP → ADP + H+ + 1,2-didodecanoyl-sn-glycerol 3-phosphate in the cytosol. diacylglycerol kinase (n-C12:0) (EC 2.7.1.107), encoded by WP_000833762.1 or WP_000744288.1 or SAG0113_RS0109685. MetaNetX MNXR94179.
- 1,2-Diacyl-sn-glycerol (ditetradecanoyl, n-C14:0) + ATP → ADP + H+ + 1,2-ditetradecanoyl-sn-glycerol 3-phosphate in the cytosol. diacylglycerol kinase (n-C14:0) (EC 2.7.1.107), encoded by WP_000744288.1 or WP_000833762.1 or SAG0113_RS0109685. MetaNetX MNXR94180.
- 1,2-Diacyl-sn-glycerol (ditetradec-7-enoyl, n-C14:1) + ATP → ADP + H+ + 1,2-ditetradec-7-enoyl-sn-glycerol 3-phosphate in the cytosol. diacylglycerol kinase (n-C14:1) (EC 2.7.1.107), encoded by WP_000744288.1 or WP_000833762.1 or SAG0113_RS0109685. MetaNetX MNXR94181.
- 1,2-Diacyl-sn-glycerol (dihexadecanoyl, n-C16:0) + ATP → ADP + H+ + 1,2-dihexadecanoyl-sn-glycerol 3-phosphate in the cytosol. diacylglycerol kinase (n-C16:0) (EC 2.7.1.107), encoded by SAG0113_RS0109685 or WP_000833762.1 or WP_000744288.1. MetaNetX MNXR82117.
- 1,2-Diacyl-sn-glycerol (dihexadec-9-enoyl, n-C16:1) + ATP → ADP + H+ + 1,2-dihexadec-9-enoyl-sn-glycerol 3-phosphate in the cytosol. diacylglycerol kinase (n-C16:1) (EC 2.7.1.107), encoded by WP_000833762.1 or WP_000744288.1 or SAG0113_RS0109685. MetaNetX MNXR94182.
- 1,2-Diacyl-sn-glycerol (dioctadec-11-enoyl, n-C18:1) + ATP → ADP + H+ + 1,2-dioctadec-11-enoyl-sn-glycerol 3-phosphate in the cytosol. diacylglycerol kinase (n-C18:1) (EC 2.7.1.107), encoded by SAG0113_RS0109685 or WP_000744288.1 or WP_000833762.1. MetaNetX MNXR94184.
- (2-Aminoethyl)phosphonate + CTP + H+ → CMP-2-aminoethylphosphonate + Diphosphate in the cytosol. Ethanolamine-Phosphate Cytidylyltransferase (EC 2.7.7.14), encoded by SAG0113_RS0108960.
- sn-Glycero-3-phosphocholine + H2O → Choline + Glycerol 3-phosphate + H+ in the cytosol. Glycerophosphodiester Phosphodiesterase (Glycerophosphocholine) (EC 3.1.4.2, 3.1.4.46), encoded by SAG0113_RS0100100 or WP_000942620.1. Rhea 16064; KEGG R01030; MetaNetX MNXR100410.
- Choline + NADP+ ⇌ betaine aldehyde + H+ + NADPH in the cytosol. Choline dehydrogenase (NADP), encoded by SAG0113_RS0102120 or QOR44_RS07990 or SAG0113_RS0102125.
- ATP + Choline → ADP + choline phosphate(1-) + H+ in the cytosol. Choline Kinase (EC 2.7.1.32), encoded by SAG0113_RS0100445 or WP_000659719.1. Rhea 12840; KEGG R01021; MetaNetX MNXR96702.
- sn-Glycero-3-phosphoethanolamine + H2O → Ethanolamine + Glycerol 3-phosphate + H+ in the cytosol. Glycerophosphodiester phosphodiesterase (Glycerophosphoethanolamine) (EC 3.1.4.46), encoded by SAG0113_RS0100100 or WP_000942620.1. MetaNetX MNXR2803.
- Glycerophosphoglycerol + H2O → Glycerol 3-phosphate + Glycerol + H+ in the cytosol. Glycerophosphodiester phosphodiesterase (Glycerophosphoglycerol) (EC 3.1.4.46), encoded by SAG0113_RS0100100 or WP_000942620.1. MetaNetX MNXR69183.
- 1,2-Dianteisopentadecanoyl-sn-glycerol + ATP → ADP + H+ + 1,2-dianteisopentadecanoyl-sn-glycerol 3-phosphate (12-methyl-tetradecanoyl, anteiso-C15) in the cytosol. anteisopentadecanoyl-Diacylglycerol kinase (EC 2.7.1.107), encoded by SAG0113_RS0109685 or WP_000833762.1 or WP_000744288.1. MetaNetX MNXR28714.
- 1,2-Diisohexadecanoyl-sn-glycerol + ATP → ADP + H+ + 1,2-diisohexadecanoyl-sn-glycerol 3-phosphate (14-methyl-pentadecanoyl, iso-C16) in the cytosol. isohexadecanoyl-Diacylglycerol kinase (EC 2.7.1.107), encoded by WP_000833762.1 or WP_000744288.1 or SAG0113_RS0109685. MetaNetX MNXR28715.
- 1,2-Diisopentadecanoyl-sn-glycerol + ATP → ADP + H+ + 1,2-diisopentadecanoyl-sn-glycerol 3-phosphate (13-methyl-tetradecanoyl, iso-C15) in the cytosol. isopentadecanoyl-Diacylglycerol kinase (EC 2.7.1.107), encoded by WP_000833762.1 or WP_000744288.1 or SAG0113_RS0109685. MetaNetX MNXR28713.
- 1,2-Diisotetradecanoyl-sn-glycerol + ATP → ADP + H+ + 1,2-diisotetradecanoyl-sn-glycerol 3-phosphate (12-methyl-tridecanoyl, iso-C14) in the cytosol. isotetradecanoyl-Diacylglycerol kinase (EC 2.7.1.107), encoded by WP_000744288.1 or WP_000833762.1 or SAG0113_RS0109685. MetaNetX MNXR28712.
- 2-Acyl-Sn-Glycero-3-Phosphocholine ⇌ lysophosphatidylcholine in the cytosol. Lysolecithin 2,3-acylmutase, encoded by glmM or SAG0113_RS0103855.
- N-methylethanolaminium phosphate(1-) + CTP + H+ ⇌ CDP-N-methylethanolamine + Diphosphate in the cytosol. CTP:N-methylethanolamine-phosphate cytidylyltransferase, encoded by SAG0113_RS0106130 or WP_001865311.1.
- CTP + O-phosphonatoethanaminium(1-) + H+ → CDP-ethanolamine(1-) + Diphosphate in the cytosol. Phosphoethanolamine Cytidyltransferase (EC 2.7.7.14), encoded by SAG0113_RS0108960. Rhea 24595; KEGG R02038; MetaNetX MNXR102498.
- 1-alkyl 2-acylglycerol + CDP-ethanolamine(1-) + H+ → 1-alkyl 2-acylglycerol 3-phosphoethanolamine + CMP + H2O in the cytosol. Alkyl Acylglycerol Phosphoethanolamine Transferase, encoded by WP_000480019.1 or SAG0113_RS0106450.

Genes: SAG0113_RS0101510, WP_001044784.1, SAG0113_RS0103325, WP_000480019.1, SAG0113_RS0106450, QOR44_RS06790, 1154837.3.446.peg, SAG0113_RS0102120, QOR44_RS07990, SAG0113_RS0102125, SAG0113_RS0100445, WP_000659719.1, SAG0113_RS0104645, SAG0113_RS0107575, WP_000833762.1, WP_000744288.1, SAG0113_RS0109685, SAG0113_RS0107755, QOR44_RS09075, SAG0113_RS0108960, WP_001021319.1, SAG0113_RS0102290, SAG0113_RS0102535, SAG0113_RS0101815, WP_000166109.1, WP_000396081.1, SAG0113_RS0106520, SAG0113_RS0108400, WP_000862123.1, QOR44_RS09470, SAG0113_RS0106240, SAG0113_RS0106525, glpK, SAG0113_RS0100100, WP_000942620.1, glmM, SAG0113_RS0103855, SAG0113_RS0106130, WP_001865311.1, SAG0113_RS0108670, SAG0113_RS0100995, WP_000976003.1